One subsystem of Path2Models BMID000000142753, a genome-scale metabolic model of Bdellovibrio exovorus JSS: 8 reactions and 6 genes.
The model assigns no subsystems; reactions are grouped by the KEGG pathway of their KEGG reaction, so a group may be only a fragment of its pathway. Arrows are two-way because the pipeline did not curate directions.

reaction | equation | compartment | EC | gene rule | PMID
Succinate-semialdehyde:NAD+ oxidoreductase | 2 H(+) + NADH(2-) + succinate(2-) <=> 4-oxobutanoate + H2O + NAD(+) | intracellular | 1.2.1.16, 1.2.1.24 | A11Q_1375 | -
Succinate-semialdehyde:NADP+ oxidoreductase | 2 H(+) + succinate(2-) + NADPH <=> 4-oxobutanoate + H2O + NADP(+) | intracellular | 1.2.1.16, 1.2.1.79 | A11Q_1375 | -
Homogentisate:oxygen 1,2-oxidoreductase (decyclizing) | H(+) + 4-maleylacetoacetate <=> homogentisate + dioxygen | intracellular | 1.13.11.5 | A11Q_2250 | -
4-Hydroxyphenylpyruvate:oxygen oxidoreductase (hydroxylating,decarboxylating) | CO(2) + homogentisate <=> 3-(4-hydroxyphenyl)pyruvate + dioxygen | intracellular | 1.13.11.27 | A11Q_2251 | -
L-tyrosine:2-oxoglutarate aminotransferase | 2-oxoglutarate + L-tyrosine zwitterion <=> 3-(4-hydroxyphenyl)pyruvate + L-glutamate | intracellular | 2.6.1.1, 2.6.1.5, 2.6.1.57, 2.6.1.9 | A11Q_2074 or A11Q_835 | -
L-Tyrosine:oxygen oxidoreductase (deaminating) | H(+) + H2O + dioxygen + L-tyrosine zwitterion <=> H(+) + NH4(+) + 3-(4-hydroxyphenyl)pyruvate + hydrogen peroxide | intracellular | 1.4.3.2 | A11Q_2074 or A11Q_835 | -
L-tyrosine:pyruvate aminotransferase | pyruvate + L-tyrosine zwitterion <=> 3-(4-hydroxyphenyl)pyruvate + L-alanine zwitterion | intracellular | 2.6.1.58 | A11Q_2074 or A11Q_835 | -
4-fumarylacetoacetate fumarylhydrolase | H2O + 4-fumarylacetoacetate(2-) <=> H(+) + acetoacetate + fumarate(2-) | intracellular | 3.7.1.2 | A11Q_455 | -

Subsystem: Tyrosine metabolism